A KEGG organism pathway
Organism: Candidatus Arthromitus sp. SFB-mouse-Japan (Prokaryotes > Bacteria > Clostridia > Neoarthromitus)
Genes are placed on KEGG's reference pathway by orthology. The organism may not use every step.

[Reaction sequence 1 (genes listed for only part of it)]
Step 1: beta-D-Glucose 6-phosphate => D-Glucono-1,5-lactone 6-phosphate. beta-D-Glucose 6-phosphate + NADP+ <=> D-Glucono-1,5-lactone 6-phosphate + NADPH + H+ (R02736, EC 1.1.1.363, 1.1.1.49). Catalysed by glucose-6-phosphate 1-dehydrogenase: SFBM_0396. Alternatively: beta-D-Glucose 6-phosphate + NAD+ <=> D-Glucono-1,5-lactone 6-phosphate + NADH + H+ (R10907, EC 1.1.1.363). Catalysed by glucose-6-phosphate 1-dehydrogenase: SFBM_0396.
Step 2: D-Glucono-1,5-lactone 6-phosphate => 6-Phospho-D-gluconate. Reaction R02035. No gene is listed for this step.
Step 3: 6-Phospho-D-gluconate => D-Ribulose 5-phosphate. 6-Phospho-D-gluconate + NADP+ <=> D-Ribulose 5-phosphate + CO2 + NADPH + H+ (R01528, EC 1.1.1.44). Catalysed by 6-phosphogluconate dehydrogenase: SFBM_0395. Alternatively: 6-Phospho-D-gluconate + NAD+ <=> D-Ribulose 5-phosphate + CO2 + NADH + H+ (R10221, EC 1.1.1.343). Catalysed by 6-phosphogluconate dehydrogenase: SFBM_0395.
Step 4: D-Ribulose 5-phosphate <=> D-Xylulose 5-phosphate (R01529, EC 5.1.3.1). Catalysed by ribulose-phosphate 3-epimerase: SFBM_0328.
Step 5: From the product of step 3: D-Ribulose 5-phosphate <=> D-Ribose 5-phosphate. D-Ribose 5-phosphate <=> D-Ribulose 5-phosphate (R01056, EC 5.3.1.6). Catalysed by ribose 5-phosphate isomerase B: SFBM_0593.
Step 6: D-Ribose 5-phosphate + D-Xylulose 5-phosphate <=> Sedoheptulose 7-phosphate + D-Glyceraldehyde 3-phosphate. Sedoheptulose 7-phosphate + D-Glyceraldehyde 3-phosphate <=> D-Ribose 5-phosphate + D-Xylulose 5-phosphate (R01641, EC 2.2.1.1). Catalysed by transketolase: SFBM_1466, SFBM_1467.
Step 7: Sedoheptulose 7-phosphate + D-Glyceraldehyde 3-phosphate <=> D-Erythrose 4-phosphate + D-Fructose 6-phosphate. Reaction R08575. No gene is listed for this step.
Step 8: D-Erythrose 4-phosphate + D-Xylulose 5-phosphate <=> D-Fructose 6-phosphate + D-Glyceraldehyde 3-phosphate. D-Fructose 6-phosphate + D-Glyceraldehyde 3-phosphate <=> D-Erythrose 4-phosphate + D-Xylulose 5-phosphate (R01067, EC 2.2.1.1). Catalysed by transketolase: SFBM_1466, SFBM_1467.
Step 9: D-Fructose 6-phosphate <=> alpha-D-Glucose 6-phosphate. alpha-D-Glucose 6-phosphate <=> D-Fructose 6-phosphate (R13199, EC 5.3.1.9). Catalysed by glucose-6-phosphate isomerase: pgi (SFBM_1082).
Step 10: alpha-D-Glucose 6-phosphate <=> beta-D-Glucose 6-phosphate (R02739, EC 5.3.1.9). Catalysed by glucose-6-phosphate isomerase: pgi.

[Reaction sequence 2 (genes listed for only part of it)]
Step 1: D-Ribulose 5-phosphate + Formaldehyde <=> D-arabino-Hex-3-ulose 6-phosphate. Reaction R05338. No gene is listed for this step.
Step 2: D-arabino-Hex-3-ulose 6-phosphate <=> D-Fructose 6-phosphate. Reaction R05339. No gene is listed for this step.
Step 3: D-Fructose 6-phosphate => D-Fructose 1,6-bisphosphate. ATP + D-Fructose 6-phosphate <=> ADP + D-Fructose 1,6-bisphosphate (R00756, EC 2.7.1.11). Catalysed by 6-phosphofructokinase 1: pfkA (SFBM_0083); ATP-dependent phosphofructokinase / diphosphate-dependent phosphofructokinase: SFBM_1234.
Step 4: D-Fructose 1,6-bisphosphate <=> D-Glyceraldehyde 3-phosphate. D-Fructose 1,6-bisphosphate <=> Glycerone phosphate + D-Glyceraldehyde 3-phosphate (R01068, EC 4.1.2.13). Catalysed by fructose-bisphosphate aldolase, class II: fba (SFBM_1314).

[Further reactions]
* D-Ribose 5-phosphate <=> 5-Phospho-alpha-D-ribose 1-diphosphate. ATP + D-Ribose 5-phosphate <=> AMP + 5-Phospho-alpha-D-ribose 1-diphosphate (R01049, EC 2.7.6.1). Catalysed by ribose-phosphate pyrophosphokinase: prsA (SFBM_1453).
* D-Fructose 6-phosphate <=> D-Fructose 1,6-bisphosphate. Diphosphate + D-Fructose 6-phosphate <=> Orthophosphate + D-Fructose 1,6-bisphosphate (R00764, EC 2.7.1.90). Catalysed by ATP-dependent phosphofructokinase / diphosphate-dependent phosphofructokinase: SFBM_1234.
* alpha-D-Glucose 6-phosphate <=> beta-D-Fructose 6-phosphate (R02740, EC 5.3.1.9). Catalysed by glucose-6-phosphate isomerase: pgi.
* D-Ribose <=> D-Ribose 5-phosphate. ATP + D-Ribose <=> ADP + D-Ribose 5-phosphate (R01051, EC 2.7.1.15). Catalysed by ribokinase: SFBM_0687.
* alpha-D-Ribose 1-phosphate <=> D-Ribose 5-phosphate (R01057, EC 5.4.2.2, 5.4.2.7). Catalysed by phosphoglucomutase: SFBM_0925; phosphopentomutase: SFBM_1126.
* 2-Deoxy-D-ribose 1-phosphate <=> 2-Deoxy-D-ribose 5-phosphate (R02749, EC 5.4.2.7). Catalysed by phosphopentomutase: SFBM_1126.
* 2-Deoxy-D-ribose 5-phosphate <=> D-Glyceraldehyde 3-phosphate. 2-Deoxy-D-ribose 5-phosphate <=> D-Glyceraldehyde 3-phosphate + Acetaldehyde (R01066, EC 4.1.2.4). Catalysed by deoxyribose-phosphate aldolase: SFBM_0663.
* Deoxyribose <=> 2-Deoxy-D-ribose 5-phosphate. 2-Deoxy-D-ribose 5-phosphate + ADP <=> Deoxyribose + ATP (R02750, EC 2.7.1.15). Catalysed by ribokinase: SFBM_0687.

Name of this pathway: Pentose phosphate pathway - Candidatus Arthromitus sp. SFB-mouse-Japan
KEGG pathway asf00030
Class: Metabolism > Carbohydrate metabolism

[Modules complete in this genome]
* PRPP biosynthesis, ribose-5P => PRPP (M00005)
